Pathway: Biosynthesis of nucleotide sugars - Adelges cooleyi (spruce gall adelgid)
KEGG pathway acoo01250
Organism: Adelges cooleyi (spruce gall adelgid) (Eukaryotes > Animals > Insects > other Insecta)
Projected from a reference pathway through KEGG orthologs, so not all of it need apply to this organism.
Class: Pathway map

[UDP-GlcNAc biosynthesis, eukaryotes, Fru-6P => UDP-GlcNAc (module M00892, complete in this genome)]
(1) D-Fructose 6-phosphate => D-Glucosamine 6-phosphate. L-Glutamine + D-Fructose 6-phosphate <=> L-Glutamate + D-Glucosamine 6-phosphate (R00768, EC 2.6.1.16). Catalysed by glutamine---fructose-6-phosphate transaminase (isomerizing): 126837861.
(2) D-Glucosamine 6-phosphate => N-Acetyl-D-glucosamine 6-phosphate. Acetyl-CoA + D-Glucosamine 6-phosphate <=> CoA + N-Acetyl-D-glucosamine 6-phosphate (R02058, EC 2.3.1.4). Catalysed by glucosamine-phosphate N-acetyltransferase: Gnpnat (126843895).
(3) N-Acetyl-D-glucosamine 6-phosphate <=> N-Acetyl-alpha-D-glucosamine 1-phosphate (R08193, EC 5.4.2.3). Catalysed by phosphoacetylglucosamine mutase: nst (126843539).
(4) N-Acetyl-alpha-D-glucosamine 1-phosphate => UDP-N-acetyl-alpha-D-glucosamine. UTP + N-Acetyl-alpha-D-glucosamine 1-phosphate <=> Diphosphate + UDP-N-acetyl-alpha-D-glucosamine (R00416, EC 2.7.7.23). Catalysed by UDP-N-acetylglucosamine/UDP-N-acetylgalactosamine diphosphorylase: mmy (126836005).

[UDP-Glc biosynthesis, Glc => UDP-Glc (module M00549, complete in this genome)]
(1) alpha-D-Glucose => alpha-D-Glucose 6-phosphate. ATP + alpha-D-Glucose <=> ADP + alpha-D-Glucose 6-phosphate (R01786, EC 2.7.1.1). Catalysed by hexokinase: Hex-A (126833511), 126839778, 126844705.
(2) alpha-D-Glucose 6-phosphate => D-Glucose 1-phosphate. D-Glucose 1-phosphate <=> alpha-D-Glucose 6-phosphate (R00959, EC 5.4.2.2). Catalysed by phosphoglucomutase: Pgm1 (126834959); phosphoglucomutase / phosphopentomutase: Pgm2a (126839120).
(3) D-Glucose 1-phosphate => UDP-glucose. UTP + D-Glucose 1-phosphate <=> Diphosphate + UDP-glucose (R00289, EC 2.7.7.9). Catalysed by UTP--glucose-1-phosphate uridylyltransferase: UGP (126833951), 126839768.

[GDP-Man biosynthesis, Man => GDP-Man (module M01015, complete in this genome)]
(1) D-Mannose => D-Mannose 6-phosphate. ATP + D-Mannose <=> ADP + D-Mannose 6-phosphate (R01326, EC 2.7.1.1). Catalysed by hexokinase: Hex-A, 126839778, 126844705.
(2) D-Mannose 6-phosphate <=> D-Mannose 1-phosphate (R01818, EC 5.4.2.8). Catalysed by phosphomannomutase: Pmm2 (126840485).
(3) D-Mannose 1-phosphate => GDP-mannose. GTP + D-Mannose 1-phosphate <=> Diphosphate + GDP-mannose (R00885, EC 2.7.7.13). Catalysed by mannose-1-phosphate guanylyltransferase: Gmppa (126836449), Gmppb (126841339).

[UDP-Gal biosynthesis, Gal => UDP-Gal (module M00554, complete in this genome)]
(1) alpha-D-Galactose => alpha-D-Galactose 1-phosphate. ATP + alpha-D-Galactose <=> ADP + alpha-D-Galactose 1-phosphate (R01092, EC 2.7.1.6). Catalysed by galactokinase: 126834632.
(2) alpha-D-Galactose 1-phosphate => UDP-alpha-D-galactose. UDP-glucose + alpha-D-Galactose 1-phosphate <=> D-Glucose 1-phosphate + UDP-alpha-D-galactose (R00955, EC 2.7.7.12). Catalysed by UDPglucose--hexose-1-phosphate uridylyltransferase: Galt (126842658).

[GDP-L-Fuc biosynthesis, GDP-Man => GDP-L-Fuc (module M01016, complete in this genome)]
(1) GDP-mannose => GDP-4-dehydro-6-deoxy-D-mannose. GDP-mannose <=> GDP-4-dehydro-6-deoxy-D-mannose + H2O (R00888, EC 4.2.1.47). Catalysed by GDPmannose 4,6-dehydratase: Gmd (126834559).
(2) GDP-4-dehydro-6-deoxy-D-mannose => GDP-L-fucose. GDP-L-fucose + NADP+ <=> GDP-4-dehydro-6-deoxy-D-mannose + NADPH + H+ (R05692, EC 1.1.1.271). Catalysed by GDP-L-fucose synthase: Gmer (126832760).

[UDP-Xyl/L-Ara biosynthesis, UDP-Glc => UDP-Xyl => UDP-L-Ala (module M00997, partly present)]
(1) UDP-glucose => UDP-glucuronate. UDP-glucose + H2O + 2 NAD+ <=> UDP-glucuronate + 2 NADH + 2 H+ (R00286, EC 1.1.1.22). Catalysed by UDPglucose 6-dehydrogenase: sgl (126846499).
(2) UDP-glucuronate => UDP-D-xylose. UDP-glucuronate <=> UDP-D-xylose + CO2 (R01384, EC 4.1.1.35). Catalysed by UDP-glucuronate decarboxylase: Uxs (126836024).
(3) UDP-D-xylose <=> UDP-L-arabinose. Reaction R01473. No gene is listed for this step.

[Further reactions]
  N-Acetyl-D-mannosamine 6-phosphate => N-Acetylneuraminate 9-phosphate. N-Acetylneuraminate 9-phosphate + Orthophosphate <=> N-Acetyl-D-mannosamine 6-phosphate + Phosphoenolpyruvate + H2O (R04435, EC 2.5.1.56, 2.5.1.57). Catalysed by sialic acid synthase: NANS (126833023).
  N-Acetylneuraminate <=> CMP-N-acetylneuraminate. CTP + N-Acetylneuraminate <=> Diphosphate + CMP-N-acetylneuraminate (R01117, EC 2.7.7.43). Catalysed by N-acylneuraminate/3-deoxy-D-glycero-D-galacto-nononate cytidylyltransferase: Csas (126840166).
  D-Fructose 6-phosphate <=> D-Mannose 6-phosphate. D-Mannose 6-phosphate <=> D-Fructose 6-phosphate (R00772, EC 5.3.1.8). Catalysed by mannose-6-phosphate isomerase: Mpi (126835032).
  N-Acetyl-alpha-D-galactosamine 1-phosphate => UDP-N-acetyl-D-galactosamine. UTP + N-Acetyl-alpha-D-galactosamine 1-phosphate <=> Diphosphate + UDP-N-acetyl-D-galactosamine (R10183, EC 2.7.7.83). Catalysed by UDP-N-acetylglucosamine/UDP-N-acetylgalactosamine diphosphorylase: mmy.
  D-Mannose 6-phosphate => 3-Deoxy-D-glycero-D-galacto-non-2-ulopyranosonate 9-phosphate. Phosphoenolpyruvate + D-Mannose 6-phosphate + H2O <=> 3-Deoxy-D-glycero-D-galacto-non-2-ulopyranosonate 9-phosphate + Orthophosphate (R11439, EC 2.5.1.132). Catalysed by sialic acid synthase: NANS.
  3-Deoxy-D-glycero-D-galacto-non-2-ulopyranosonate => CMP-3-deoxy-D-glycero-D-galacto-non-2-ulopyranosonate. CTP + 3-Deoxy-D-glycero-D-galacto-non-2-ulopyranosonate <=> Diphosphate + CMP-3-deoxy-D-glycero-D-galacto-non-2-ulopyranosonate (R11441, EC 2.7.7.92). Catalysed by N-acylneuraminate/3-deoxy-D-glycero-D-galacto-nononate cytidylyltransferase: Csas.
  myo-Inositol => D-Glucuronate. myo-Inositol + Oxygen <=> D-Glucuronate + H2O (R01184, EC 1.13.99.1). Catalysed by inositol oxygenase: 126838470.
  N-Acetyl-D-glucosamine => N-Acetyl-D-glucosamine 6-phosphate. ATP + N-Acetyl-D-glucosamine <=> ADP + N-Acetyl-D-glucosamine 6-phosphate (R01201, EC 2.7.1.59). Catalysed by N-acetylglucosamine kinase: 126838878.
  UDP-glucose <=> UDP-alpha-D-galactose (R00291, EC 5.1.3.2). Catalysed by UDP-glucose 4-epimerase: 126835392, 126847341.
  alpha-D-Glucose 6-phosphate <=> D-Fructose 6-phosphate (R13199, EC 5.3.1.9). Catalysed by glucose-6-phosphate isomerase: Pgi (126841763).
  D-Fructose => D-Fructose 6-phosphate. ATP + D-Fructose <=> ADP + D-Fructose 6-phosphate (R00760, EC 2.7.1.1). Catalysed by hexokinase: Hex-A, 126839778, 126844705.
  D-Glucosamine => D-Glucosamine 6-phosphate. ATP + D-Glucosamine <=> ADP + D-Glucosamine 6-phosphate (R01961, EC 2.7.1.1). Catalysed by hexokinase: Hex-A, 126839778, 126844705.
  N-Acetyl-D-galactosamine => N-Acetyl-alpha-D-galactosamine 1-phosphate. N-Acetyl-D-galactosamine + ATP <=> N-Acetyl-alpha-D-galactosamine 1-phosphate + ADP (R08967, EC 2.7.1.157). Catalysed by N-acetylgalactosamine kinase: Galk (126840864).

[Modules complete in this genome]
  UDP-Glc biosynthesis, Glc => UDP-Glc (M00549)
  UDP-Gal biosynthesis, Gal => UDP-Gal (M00554)
  UDP-GlcNAc biosynthesis, eukaryotes, Fru-6P => UDP-GlcNAc (M00892)
  GDP-L-Fuc biosynthesis, GDP-Man => GDP-L-Fuc (M01016)
  UDP-GlcNAc biosynthesis, GlcNAc => UDP-GlcNAc (M01003)
  GDP-Man biosynthesis, Man => GDP-Man (M01015)
  GDP-Man biosynthesis, Fru-6P => GDP-Man (M01000)
